Sinorhizobium_meliloti_1021_SEED_model (Unsaif/metabolic_modelling_advancements): Pentose and glucuronate interconversions
Organism: Sinorhizobium meliloti 1021
16 reactions and 21 genes.
The model file names no subsystems; reactions are grouped by the subsystem or pathway that their identifiers have in BiGG, VMH, KEGG or MetaCyc, so a group may be only a fragment of its pathway.

reaction | equation | compartment | EC | gene rule | PMID
D-Xylonate hydro-lyase | D-Xylonate => H2O + 2-Dehydro-3-deoxy-D-xylonate | cytosol_0 | 4.2.1.82 | sma0235 | -
ATP:L-ribulose 5-phosphotransferase | ATP + L-Ribulose <=> L-ribulose-5-phosphate + ADP | cytosol_0 | 2.7.1.16 | smb20852 | -
D-Galacturonate ketol-isomerase | D-Galacturonate <=> D-Tagaturonate | cytosol_0 | 5.3.1.12 | smb21354 | -
D-Altronate hydro-lyase | D-Altronate => 2-keto-3-deoxygluconate + H2O | cytosol_0 | 4.2.1.7 | smc02776 | -
D-mannonate hydro-lyase | D-Mannonate => 2-keto-3-deoxygluconate + H2O | cytosol_0 | 4.2.1.8 | smb20446 | -
ATP:D-ribulose 5-phosphotransferase | ATP + D-Ribulose <=> D-Ribulose5-phosphate + ADP | cytosol_0 | 2.7.1.47 | smc01503 or smb20852 or smc01618 | -
ATP:L-rhamnulose 1-phosphotransferase | ATP + L-Lyxulose <=> ADP + L-Xylulose 1-phosphate | cytosol_0 | 2.7.1.5 | smb20489 | -
D-Mannonate:NAD+ 5-oxidoreductase | D-Mannonate + NAD <=> H+ + D-Fructuronate + NADH | cytosol_0 | 1.1.1.57 | smb20749 | -
D-Glucuronate ketol-isomerase | Glucuronate <=> D-Fructuronate | cytosol_0 | 5.3.1.12 | smb21354 | -
2,5-dioxopentanoate:NADP+ 5-oxidoreductase | 2,5-Dioxopentanoate + NADP + H2O => 2 H+ + 2-Oxoglutarate + NADPH | cytosol_0 | 1.2.1.26 | smb20262 or smb20891 | -
D-Xylose ketol-isomerase | Xylose <=> D-Lyxulose | cytosol_0 | 5.3.1.5 | smc03163 | -
ATP:D-xylulose 5-phosphotransferase | ATP + D-Lyxulose <=> D-Xylulose5-phosphate + ADP | cytosol_0 | 2.7.1.17 | smc03164 or smc02334 | -
Xylitol:NAD+ 2-oxidoreductase (D-xylulose-forming) | NAD + Xylitol <=> H+ + D-Lyxulose + NADH | cytosol_0 | 1.1.1.9 | smc01992 | -
D-arabinitol:NAD 4-oxidoreductase | NAD + D-Lyxitol <=> H+ + NADH + D-Lyxulose | cytosol_0 | 1.1.1.11 | smc01500 | -
UTP:alpha-D-glucose-1-phosphate uridylyltransferase | Glucose-1-phosphate + UTP <=> UDP-glucose + PPi | cytosol_0 | 2.7.7.9 | smc04023 or smb20960 | -
UDPglucose:NAD+ oxidoreductase | H2O + UDP-glucose + 2 NAD <=> 3 H+ + 2 NADH + UDPglucuronate | cytosol_0 | 1.1.1.22 | smb21051 or smb21256 or smc02641 | -

Genes: smc03164, smc02334, sma0235, smb20852, smb21354, smc02776, smb20446, smc01503, smc01618, smb20489, smb20749, smb20262, smb20891, smc03163, smc01992, smb21051, smb21256, smc02641, smc04023, smb20960, smc01500